Pathway: Biosynthesis of nucleotide sugars - Rhodovulum sp. HP10
KEGG pathway rhov01250
Organism: Rhodovulum sp. HP10 (Prokaryotes > Bacteria > Alphaproteobacteria > Rhodovulum)
Genes are placed on KEGG's reference pathway by orthology. The organism may not use every step.
Class: Pathway map

UDP-MurNAc biosynthesis, Fru-6P => UDP-MurNAc (module M00995, complete in this genome)
1. D-Fructose 6-phosphate => D-Glucosamine 6-phosphate. L-Glutamine + D-Fructose 6-phosphate <=> L-Glutamate + D-Glucosamine 6-phosphate (R00768, EC 2.6.1.16). Catalysed by glutamine---fructose-6-phosphate transaminase (isomerizing): glmS (ACK8CO_16310).
2. D-Glucosamine 6-phosphate => alpha-D-Glucosamine 1-phosphate. alpha-D-Glucosamine 1-phosphate <=> D-Glucosamine 6-phosphate (R02060, EC 5.4.2.10). Catalysed by phosphoglucosamine mutase: glmM (ACK8CO_05600).
3. alpha-D-Glucosamine 1-phosphate => N-Acetyl-alpha-D-glucosamine 1-phosphate. Acetyl-CoA + alpha-D-Glucosamine 1-phosphate <=> CoA + N-Acetyl-alpha-D-glucosamine 1-phosphate (R05332, EC 2.3.1.157). Catalysed by bifunctional UDP-N-acetylglucosamine pyrophosphorylase / glucosamine-1-phosphate N-acetyltransferase: glmU (ACK8CO_16315).
4. N-Acetyl-alpha-D-glucosamine 1-phosphate => UDP-N-acetyl-alpha-D-glucosamine. UTP + N-Acetyl-alpha-D-glucosamine 1-phosphate <=> Diphosphate + UDP-N-acetyl-alpha-D-glucosamine (R00416, EC 2.7.7.23). Catalysed by bifunctional UDP-N-acetylglucosamine pyrophosphorylase / glucosamine-1-phosphate N-acetyltransferase: glmU.
5. UDP-N-acetyl-alpha-D-glucosamine => UDP-N-acetyl-3-(1-carboxyvinyl)-D-glucosamine. Phosphoenolpyruvate + UDP-N-acetyl-alpha-D-glucosamine <=> UDP-N-acetyl-3-(1-carboxyvinyl)-D-glucosamine + Orthophosphate (R00660, EC 2.5.1.7). Catalysed by UDP-N-acetylglucosamine 1-carboxyvinyltransferase: murA (ACK8CO_09655).
6. UDP-N-acetyl-3-(1-carboxyvinyl)-D-glucosamine => UDP-N-acetylmuramate. UDP-N-acetylmuramate + NAD+ <=> UDP-N-acetyl-3-(1-carboxyvinyl)-D-glucosamine + NADH + H+ (R03191, EC 1.3.1.98). Catalysed by UDP-N-acetylmuramate dehydrogenase: murB (ACK8CO_03905). Alternatively: UDP-N-acetylmuramate + NADP+ <=> UDP-N-acetyl-3-(1-carboxyvinyl)-D-glucosamine + NADPH + H+ (R03192, EC 1.3.1.98). Catalysed by UDP-N-acetylmuramate dehydrogenase: murB.

dTDP-L-Rha biosynthesis, Glc-1P => dTDP-L-Rha (module M00793, complete in this genome)
1. D-Glucose 1-phosphate => dTDP-glucose. dTTP + D-Glucose 1-phosphate <=> Diphosphate + dTDP-glucose (R02328, EC 2.7.7.24). Catalysed by glucose-1-phosphate thymidylyltransferase: rfbA (ACK8CO_19525).
2. dTDP-glucose => dTDP-4-oxo-6-deoxy-D-glucose. dTDP-glucose <=> dTDP-4-oxo-6-deoxy-D-glucose + H2O (R06513, EC 4.2.1.46). Catalysed by dTDP-glucose 4,6-dehydratase: rfbB (ACK8CO_19515).
3. dTDP-4-oxo-6-deoxy-D-glucose <=> dTDP-4-dehydro-beta-L-rhamnose (R06514, EC 5.1.3.13). Catalysed by dTDP-4-dehydrorhamnose 3,5-epimerase: rfbC (ACK8CO_19510).
4. dTDP-4-dehydro-beta-L-rhamnose => dTDP-L-rhamnose. dTDP-L-rhamnose + NADP+ <=> dTDP-4-dehydro-beta-L-rhamnose + NADPH + H+ (R02777, EC 1.1.1.133). Catalysed by dTDP-4-dehydrorhamnose reductase: rfbD (ACK8CO_19520).

UDP-Glc biosynthesis, Glc => UDP-Glc (module M00549, complete in this genome)
1. alpha-D-Glucose => alpha-D-Glucose 6-phosphate. ATP + alpha-D-Glucose <=> ADP + alpha-D-Glucose 6-phosphate (R01786, EC 2.7.1.2). Catalysed by glucokinase: ACK8CO_00655.
2. alpha-D-Glucose 6-phosphate => D-Glucose 1-phosphate. D-Glucose 1-phosphate <=> alpha-D-Glucose 6-phosphate (R00959, EC 5.4.2.2). Catalysed by phosphoglucomutase: ACK8CO_14055.
3. D-Glucose 1-phosphate => UDP-glucose. UTP + D-Glucose 1-phosphate <=> Diphosphate + UDP-glucose (R00289, EC 2.7.7.9). Catalysed by UTP--glucose-1-phosphate uridylyltransferase: galU (ACK8CO_06820), galU (ACK8CO_09125), ACK8CO_16480.

GDP-Man biosynthesis, Fru-6P => GDP-Man (module M01000, complete in this genome)
1. D-Fructose 6-phosphate <=> D-Mannose 6-phosphate. D-Mannose 6-phosphate <=> D-Fructose 6-phosphate (R00772, EC 5.3.1.8). Catalysed by mannose-1-phosphate guanylyltransferase / mannose-6-phosphate isomerase: ACK8CO_19430; mannose-6-phosphate isomerase: ACK8CO_07575.
2. D-Mannose 6-phosphate <=> D-Mannose 1-phosphate (R01818, EC 5.4.2.8). Catalysed by phosphomannomutase: ACK8CO_19385.
3. D-Mannose 1-phosphate => GDP-mannose. GTP + D-Mannose 1-phosphate <=> Diphosphate + GDP-mannose (R00885, EC 2.7.7.13). Catalysed by mannose-1-phosphate guanylyltransferase / mannose-6-phosphate isomerase: ACK8CO_19430.

UDP-GlcA/GalA biosynthesis, UDP-Glc => UDP-GlcA => UDP-GalA (module M00999, complete in this genome)
1. UDP-glucose => UDP-glucuronate. UDP-glucose + H2O + 2 NAD+ <=> UDP-glucuronate + 2 NADH + 2 H+ (R00286, EC 1.1.1.22). Catalysed by UDPglucose 6-dehydrogenase: ACK8CO_06885.
2. UDP-glucuronate <=> UDP-D-galacturonate (R01385, EC 5.1.3.6). Catalysed by UDP-glucuronate 4-epimerase: ACK8CO_16920.

CMP-KDO biosynthesis, ribulose-5P => CMP-KDO (module M00063, partly present)
1. D-Ribulose 5-phosphate => D-Arabinose 5-phosphate. D-Arabinose 5-phosphate <=> D-Ribulose 5-phosphate (R01530, EC 5.3.1.13). Catalysed by arabinose-5-phosphate isomerase: ACK8CO_09090.
2. D-Arabinose 5-phosphate => 3-Deoxy-D-manno-octulosonate 8-phosphate. 3-Deoxy-D-manno-octulosonate 8-phosphate + Orthophosphate <=> Phosphoenolpyruvate + D-Arabinose 5-phosphate + H2O (R03254, EC 2.5.1.55). Catalysed by 2-dehydro-3-deoxyphosphooctonate aldolase (KDO 8-P synthase): kdsA (ACK8CO_05845).
3. 3-Deoxy-D-manno-octulosonate 8-phosphate => 3-Deoxy-D-manno-octulosonate. Reaction R03350. No gene is listed for this step.
4. 3-Deoxy-D-manno-octulosonate => CMP-3-deoxy-D-manno-octulosonate. CTP + 3-Deoxy-D-manno-octulosonate <=> Diphosphate + CMP-3-deoxy-D-manno-octulosonate (R03351, EC 2.7.7.38). Catalysed by 3-deoxy-manno-octulosonate cytidylyltransferase (CMP-KDO synthetase): ACK8CO_09130.

UDP-MurNAc biosynthesis, anhMurNAc => UDP-MurNAc (module M00996, partly present)
1. 1,6-Anhydro-N-acetyl-beta-muramate => N-Acetylmuramic acid 6-phosphate. ATP + 1,6-Anhydro-N-acetyl-beta-muramate + H2O <=> ADP + N-Acetylmuramic acid 6-phosphate (R12755, EC 2.7.1.170). Catalysed by anhydro-N-acetylmuramic acid kinase: ACK8CO_17110.
2. N-Acetylmuramic acid 6-phosphate => N-Acetylmuramate. Reaction R11785. No gene is listed for this step.
3. N-Acetylmuramate => N-Acetylmuramic acid alpha-1-phosphate. N-Acetylmuramate + ATP <=> N-Acetylmuramic acid alpha-1-phosphate + ADP (R11024, EC 2.7.1.221). Catalysed by N-acetylmuramate 1-kinase: ACK8CO_09490.
4. N-Acetylmuramic acid alpha-1-phosphate => UDP-N-acetylmuramate. N-Acetylmuramic acid alpha-1-phosphate + UTP <=> UDP-N-acetylmuramate + Diphosphate (R11025, EC 2.7.7.99). Catalysed by N-acetyl-alpha-D-muramate 1-phosphate uridylyltransferase: ACK8CO_09485.

GDP-D-Rha biosynthesis, GDP-Man => GDP-D-Rha (module M01018, partly present)
1. GDP-mannose => GDP-4-dehydro-6-deoxy-D-mannose. Reaction R00888. No gene is listed for this step.
2. GDP-4-dehydro-6-deoxy-D-mannose => GDP-6-deoxy-D-mannose. GDP-6-deoxy-D-mannose + NAD+ <=> GDP-4-dehydro-6-deoxy-D-mannose + NADH + H+ (R03397, EC 1.1.1.281). Catalysed by GDP-4-dehydro-6-deoxy-D-mannose reductase: ACK8CO_07620. Alternatively: GDP-6-deoxy-D-mannose + NADP+ <=> GDP-4-dehydro-6-deoxy-D-mannose + NADPH + H+ (R03399, EC 1.1.1.281). Catalysed by GDP-4-dehydro-6-deoxy-D-mannose reductase: ACK8CO_07620.

GDP-6-deoxy-Tal biosynthesis, GDP-Man => GDP-6-deoxy-Tal (module M01019, partly present)
1. GDP-mannose => GDP-4-dehydro-6-deoxy-D-mannose. Reaction R00888. No gene is listed for this step.
2. GDP-4-dehydro-6-deoxy-D-mannose => GDP-6-deoxy-D-talose. GDP-6-deoxy-D-talose + NAD+ <=> GDP-4-dehydro-6-deoxy-D-mannose + NADH + H+ (R03396, EC 1.1.1.135). Catalysed by GDP-6-deoxy-D-talose 4-dehydrogenase: ACK8CO_07625. Alternatively: GDP-6-deoxy-D-talose + NADP+ <=> GDP-4-dehydro-6-deoxy-D-mannose + NADPH + H+ (R03398, EC 1.1.1.135). Catalysed by GDP-6-deoxy-D-talose 4-dehydrogenase: ACK8CO_07625.

Further reactions
  D-glycero-alpha-D-manno-Heptose 7-phosphate => D-glycero-alpha-D-manno-Heptose 1,7-bisphosphate. D-glycero-alpha-D-manno-Heptose 7-phosphate + ATP <=> D-glycero-alpha-D-manno-Heptose 1,7-bisphosphate + ADP (R09770, EC 2.7.1.168). Catalysed by D-glycero-alpha-D-manno-heptose-7-phosphate kinase: ACK8CO_07585.
  UDP-D-xylose <=> UDP-L-arabinose. UDP-L-arabinose <=> UDP-D-xylose (R01473, EC 5.1.3.5). Catalysed by UDP-arabinose 4-epimerase: galE (ACK8CO_08880).
  UDP-glucose <=> UDP-alpha-D-galactose (R00291, EC 5.1.3.2). Catalysed by UDP-glucose 4-epimerase: galE (ACK8CO_09120).
  D-Glucose 1-phosphate => ADP-glucose. ATP + D-Glucose 1-phosphate <=> Diphosphate + ADP-glucose (R00948, EC 2.7.7.27). Catalysed by glucose-1-phosphate adenylyltransferase: glgC (ACK8CO_00745).
  alpha-D-Glucose 6-phosphate <=> D-Fructose 6-phosphate (R13199, EC 5.3.1.9). Catalysed by glucose-6-phosphate isomerase: pgi (ACK8CO_02860).
  UDP-glucose => UDP-6-sulfoquinovose. UDP-glucose + Sulfite <=> UDP-6-sulfoquinovose + H2O (R05775, EC 3.13.1.1). Catalysed by UDP-sulfoquinovose synthase: ACK8CO_00490.
  N-Acetyl-D-glucosamine => N-Acetyl-alpha-D-glucosamine 1-phosphate. N-Acetyl-D-glucosamine + ATP <=> N-Acetyl-alpha-D-glucosamine 1-phosphate + ADP (R08968, EC 2.7.1.162, 2.7.1.-). Catalysed by N-acetylmuramate 1-kinase: ACK8CO_09490.
  D-Fructose => D-Fructose 6-phosphate. ATP + D-Fructose <=> ADP + D-Fructose 6-phosphate (R00760, EC 2.7.1.4). Catalysed by fructokinase: ACK8CO_04695.

Modules complete in this genome
  UDP-Glc biosynthesis, Glc => UDP-Glc (M00549)
  dTDP-L-Rha biosynthesis, Glc-1P => dTDP-L-Rha (M00793)
  UDP-GlcNAc biosynthesis, prokaryotes, Fru-6P => UDP-GlcNAc (M00909)
  UDP-MurNAc biosynthesis, Fru-6P => UDP-MurNAc (M00995)
  UDP-GlcA/GalA biosynthesis, UDP-Glc => UDP-GlcA => UDP-GalA (M00999)
  GDP-Man biosynthesis, Fru-6P => GDP-Man (M01000)
